One subsystem of bin14.mdl (vicru93/Community-scale-metabolic-modelling-in-AD), a genome-scale metabolic model of an organism or community that the file does not name: 4 reactions and 9 genes.
The model file names no subsystems; reactions are grouped by the subsystem or pathway that their identifiers have in BiGG, VMH, KEGG or MetaCyc, so a group may be only a fragment of its pathway.

1. glycerol:NAD+ 2-oxidoreductase, EC 1.1.1.6
   NAD + Glycerol ⇌ NADH + H+ + Glycerone  (cytosol)
   Genes: Caproiciproducens_faecalis.CDS.2864 and Caproiciproducens_faecalis.CDS.2864_mRNA

2. ATP:glycerone phosphotransferase, EC 2.7.1.29
   ATP + Glycerone → ADP + H+ + Glycerone-phosphate  (cytosol)
   Genes: Caproiciproducens_faecalis.CDS.3089 or Caproiciproducens_faecalis.CDS.3090

3. ATP:glycerol 3-phosphotransferase, EC 2.7.1.30
   ATP + Glycerol → ADP + H+ + Glycerol-3-phosphate  (cytosol)
   Genes: Caproiciproducens_faecalis.CDS.3094 and Caproiciproducens_faecalis.CDS.3094_mRNA

4. Glycerol:NAD+ oxidoreductase, EC 1.1.1.1, 1.1.1.72, 1.1.1.21, 1.1.1.-
   NAD + Glycerol ⇌ NADH + H+ + D-Glyceraldehyde  (cytosol)
   Genes: Caproiciproducens_faecalis.CDS.340 and Caproiciproducens_faecalis.CDS.340_mRNA and Caproiciproducens_faecalis.CDS.2767

Genes: Caproiciproducens_faecalis.CDS.2864, Caproiciproducens_faecalis.CDS.2864_mRNA, Caproiciproducens_faecalis.CDS.3094, Caproiciproducens_faecalis.CDS.3094_mRNA, Caproiciproducens_faecalis.CDS.340, Caproiciproducens_faecalis.CDS.340_mRNA, Caproiciproducens_faecalis.CDS.2767, Caproiciproducens_faecalis.CDS.3089, Caproiciproducens_faecalis.CDS.3090

Subsystem: Glycerolipid metabolism